One subsystem of TobliquusAS611_SEED_model (emilpaulitz/PCM), a genome-scale metabolic model of an organism or community that the file does not name: 23 reactions and 13 genes.
The model file names no subsystems; reactions are grouped by the subsystem or pathway that their identifiers have in BiGG, VMH, KEGG or MetaCyc, so a group may be only a fragment of its pathway.

1. Acetyl-CoA:carbon-dioxide ligase (ADP-forming), EC 6.4.1.2
   ATP + Acetyl-CoA + H2CO3 <-> ADP + Phosphate + H+ + Malonyl-CoA  (cytosol_0)
   Genes: unknown gene

2. Acetyl-CoA:carbon-dioxide ligase (ADP-forming), EC 6.4.1.2
   ATP + Acetyl-CoA + H2CO3 <-> ADP + Phosphate + H+ + Malonyl-CoA  (stroma_0)
   Genes: WOXY01002573.1

3. Palmitate:CoA ligase (AMP-forming), EC 6.2.1.3
   ATP + CoA + Palmitate -> PPi + AMP + H+  (stroma_0)
   Genes: WOXY01002082.1 or WOXY01000627.1 or WOXY01000152.1 or WOXY01001698.1

4. Palmitate:CoA ligase (AMP-forming), EC 6.2.1.3
   ATP + CoA + Palmitate -> H+  (endoplasmic_Reticulum_0)
   Genes: WOXY01000627.1 or WOXY01000152.1 or WOXY01002082.1 or WOXY01001698.1

5. Palmitate:CoA ligase (AMP-forming), EC 6.2.1.3
   ATP + CoA + Palmitate -> PPi + H+ + Palmitoyl-CoA  (peroxisome_0)
   Genes: WOXY01001698.1 or WOXY01002082.1 or WOXY01000152.1 or WOXY01000627.1

6. Octanoyl acyl carrier protein malonyl CoA C acyltransferasedecarboxylating oxoacyl and enoyl reducing d0, EC 1.3.1.9, 2.3.1.86
   NADH + H+ + (2E)-Octenoyl-[acp] -> NAD + Octanoyl-ACP  (stroma_0)
   Genes: KAF8056341.1 or KAF6262226.1 or EC183701.1

7. Octanoyl acyl carrier protein malonyl acyl carrier protein C acyltransferase decarboxylating d0, EC 2.3.1.179, 2.3.1.180, 2.3.1.41
   Octanoyl-ACP + Malonyl-acyl-carrierprotein- -> CO2 + 3-oxodecanoyl-acp + ACP  (stroma_0)
   Genes: WOXY01000751.1 or WOXY01002668.1 or WOXY01002669.1

8. (3R)-3-Hydroxydecanoyl-[acyl-carrier-protein]:NADP+ oxidoreductase, EC 1.1.1.100, 2.3.1.85, 2.3.1.86
   NADPH + H+ + 3-oxodecanoyl-acp -> NADP + (R)-3-Hydroxydecanoyl-[acyl-carrier protein]  (stroma_0)
   Genes: unknown gene

9. (3R)-3-Hydroxybutanoyl-[acyl-carrier-protein] hydro-lyase, EC 2.3.1.85, 2.3.1.86, 4.2.1.58
   D-3-Hydroxyhexanoyl-[acp] <-> H2O + (2E)-Hexenoyl-[acp]  (stroma_0)
   Genes: WOXY01000292.1

10. Hexanoyl acyl carrier protein malonyl CoA C acyltransferasedecarboxylating oxoacyl and enoyl reducing d0, EC 1.3.1.9, 2.3.1.86
   NADH + H+ + (2E)-Hexenoyl-[acp] -> NAD + Hexanoyl-ACP  (stroma_0)
   Genes: KAF8056341.1 or KAF6262226.1 or EC183701.1

11. hexanoyl acyl carrier protein malonyl acyl carrier protein C acyltransferase decarboxylating d0, EC 2.3.1.179, 2.3.1.180, 2.3.1.41
   H+ + Hexanoyl-ACP + Malonyl-acyl-carrierprotein- -> CO2 + 3-oxooctanoyl-acp + ACP  (stroma_0)
   Genes: WOXY01002669.1 or WOXY01000751.1 or WOXY01002668.1

12. (3R)-3-Hydroxybutanoyl-[acyl-carrier-protein] hydro-lyase, EC 2.3.1.85, 2.3.1.86, 4.2.1.58
   D-3-Hydroxydodecanoyl-[acp] <-> H2O + (2E)-Dodecenoyl-[acp]  (stroma_0)
   Genes: WOXY01000292.1

13. Dodecanoyl acyl carrier protein malonyl CoA C acyltransferasedecarboxylating oxoacyl and enoyl reducing d0, EC 1.3.1.9, 2.3.1.86
   NADH + 2 H+ + (2E)-Dodecenoyl-[acp] -> NAD + Dodecanoyl-ACP  (stroma_0)
   Genes: KAF8056341.1 or KAF6262226.1 or EC183701.1 Closed in the default model.

14. dodecanoyl acyl carrier protein malonyl acyl carrier protein C acyltransferase decarboxylating d0, EC 2.3.1.179, 2.3.1.180, 2.3.1.41
   Dodecanoyl-ACP + Malonyl-acyl-carrierprotein- -> CO2 + 3-oxotetradecanoyl-acp + ACP  (stroma_0)
   Genes: WOXY01002669.1 or WOXY01002668.1 or WOXY01000751.1

15. 3R 3 Hydroxytetradecanoyl acyl carrier protein NADP plus oxidoreductase d0, EC 1.1.1.100, 2.3.1.85, 2.3.1.86
   NADP + HMA <-> NADPH + 3-oxotetradecanoyl-acp  (stroma_0)
   Genes: unknown gene

16. Dodecanoyl-[acyl-carrier-protein] hydrolase, EC 3.1.2.14, 3.1.2.21
   H2O + Dodecanoyl-ACP -> H+ + ddca + ACP  (stroma_0)
   Genes: KAF8065887.1

17. (3R)-3-Hydroxypalmitoyl-[acyl-carrier-protein] hydro-lyase, EC 2.3.1.85, 2.3.1.86, 4.2.1.59
   HMA <-> H2O + (2E)-Tetradecenoyl-[acp]  (stroma_0)
   Genes: WOXY01000292.1

18. (3R)-3-Hydroxyhexanoyl-[acyl-carrier-protein]:NADP+ oxidoreductase, EC 1.1.1.100, 2.3.1.85, 2.3.1.86
   NADP + D-3-Hydroxyhexanoyl-[acp] <-> NADPH + 3-Oxohexanoyl-[acp]  (stroma_0)
   Genes: unknown gene

19. (3R)-3-Hydroxydodecanoyl-[acyl-carrier-protein]:NADP+ oxidoreductase, EC 1.1.1.100, 2.3.1.85, 2.3.1.86
   NADP + D-3-Hydroxydodecanoyl-[acp] <-> NADPH + 3-oxododecanoyl-acp  (stroma_0)
   Genes: unknown gene

20. butyryl acyl carrier protein malonyl acyl carrier protein C acyltransferase decarboxylating d0, EC 2.3.1.179, 2.3.1.180, 2.3.1.41
   Butyryl-ACP + Malonyl-acyl-carrierprotein- -> CO2 + 3-Oxohexanoyl-[acp] + ACP  (stroma_0)
   Genes: WOXY01002669.1 or WOXY01002668.1 or WOXY01000751.1

21. Decanoyl acyl carrier protein malonyl acyl carrier protein C acyltransferase decarboxylating d0, EC 2.3.1.179, 2.3.1.180, 2.3.1.41
   Decanoyl-ACP + Malonyl-acyl-carrierprotein- -> CO2 + 3-oxododecanoyl-acp + ACP  (stroma_0)
   Genes: WOXY01002668.1 or WOXY01000751.1 or WOXY01002669.1

22. rxn07579, EC 1.3.1.-, 1.3.1.9
   NADH + H+ + (2E)-Octadecenoyl-[acp] -> NAD + Stearoyl-[acyl-carrier protein]  (stroma_0)
   Genes: unknown gene

23. rxn11700, EC 3.1.2.14
   H2O + Stearoyl-[acyl-carrier protein] -> H+ + ocdca + ACP  (stroma_0)
   Genes: KAF8065887.1

Genes: WOXY01002573.1, WOXY01002082.1, WOXY01000627.1, WOXY01000152.1, WOXY01001698.1, KAF8056341.1, KAF6262226.1, EC183701.1, WOXY01000292.1, WOXY01000751.1, WOXY01002668.1, WOXY01002669.1, KAF8065887.1

Subsystem: Fatty acid biosynthesis